Phosphatidylethanolamine Biosynthesis PE(20:2(11Z,14Z)/16:1(9Z)) (SMP0015465, PW016337)

Organism: Homo sapiens
Category: Metabolic

Description
Phosphatidylethanolamines (PE) are a class of phospholipids that incorporate a phosphoric acid headgroup into a diacylglycerol backbone. They are the second most abundant phospholipid in eukaryotic cell membranes, and contrary to phosphatidylcholine, it is concentrated with phosphatidylserine in the cell membrane's inner leaflet. In Homo sapiens, there exist two phosphatidylethanolamine biosynthesis pathways. In the visualization, all enzymes that are dark green in colour are membrane-localized. The first pathway synthesizes phosphatidylethanolamine from ethanolamine via the Kennedy pathway. First, the cytosol-localized enzyme choline/ethanolamine kinase catalyzes the conversion of choline into phosphocholine. Second, choline-phosphate cytidylyltransferase, localized to the endoplasmic reticulum membrane, catalyzes the conversion of phosphocholine to CDP-choline. Last, choline/ethanolaminephosphotransferase catalyzes phosphatidylcholine biosynthesis from CDP-choline. It requires either magnesium or manganese ions as cofactors. Phosphatidylethanolamine is also synthesized from phosphatidylserine at the mitochondrial inner membrane by phosphatidylserine decarboxylase. Phosphatidylserine, itself, is synthesized using a base-exchange reaction with phosphatidylcholine. This reaction is catalyzed by phosphatidylserine synthase which is located in the endoplasmic reticulum membrane.

Proteins
Phosphatidylserine synthase 1 (PTDSS1, P48651); Phosphatidylserine decarboxylase proenzyme (PISD, Q9UG56); Ethanolamine-phosphate cytidylyltransferase (PCYT2, Q99447); Choline/ethanolaminephosphotransferase 1 (CEPT1, Q9Y6K0); Choline kinase alpha (CHKA, P35790)

Metabolites
Adenosine diphosphate; Adenosine triphosphate; CDP-Ethanolamine; Carbon dioxide; Choline; Cytidine monophosphate; Cytidine triphosphate; DG(20:2(11Z,14Z)/16:1(9Z)/0:0); Ethanolamine; Hydrogen Ion; L-Serine; O-Phosphoethanolamine; PC(20:2(11Z,14Z)/16:1(9Z)); PE(20:2(11Z,14Z)/16:1(9Z)); PS(20:2(11Z,14Z)/16:1(9Z)); Pyrophosphate

Reactions and transport
1. L-Serine + PC(20:2(11Z,14Z)/16:1(9Z)) => Choline + PS(20:2(11Z,14Z)/16:1(9Z)); catalyst: Phosphatidylserine synthase 1 (PTDSS1); EC 2.7.8.-
2. PS(20:2(11Z,14Z)/16:1(9Z)) => PE(20:2(11Z,14Z)/16:1(9Z)) + Carbon dioxide; catalyst: Phosphatidylserine decarboxylase proenzyme (PISD)
3. Ethanolamine + Adenosine triphosphate => Adenosine diphosphate + Hydrogen Ion + O-Phosphoethanolamine; catalyst: Choline kinase alpha (CHKA); EC 2.7.1.82
4. Cytidine triphosphate + O-Phosphoethanolamine => CDP-Ethanolamine + Pyrophosphate; catalyst: Ethanolamine-phosphate cytidylyltransferase (PCYT2); EC 2.7.7.14
5. CDP-Ethanolamine + DG(20:2(11Z,14Z)/16:1(9Z)/0:0) => Cytidine monophosphate + PE(20:2(11Z,14Z)/16:1(9Z)); catalyst: Choline/ethanolaminephosphotransferase 1 (CEPT1)

Linked pathways
Phosphatidylcholine Biosynthesis via PC(20:2(11Z,14Z)/16:1(9Z))

References
PMID 22791820, PMID 10893425, PMID 19915674, PMID 1618328, PMID 16554811, PMID 15489334, PMID 9083101, PMID 14702039